Organism: Bos taurus
Category: Metabolic
Propagated by homology from PW039573

Summary
A triglyceride (TG, triacylglycerol, TAG, or triacylglyceride) is an ester derived from glycerol and three fatty acids. Triglycerides are the main constituents of body fat in humans and other animals, as well as vegetable fat. They are also present in the blood to enable the bidirectional transference of adipose fat and blood glucose from the liver, and are a major component of human skin oils. (Wikipedia) De novo biosynthesis of triglycerides is also known as the phosphatidic acid pathway, and it is mainly associated with the liver and adipose tissue. All membrane-localized enzymes are coloured dark green in the image. First, dihydroxyacetone phosphate (or glycerone phosphate) from glycolysis is used by the cytosolic enzyme glycerol-3-phosphate dehydrogenase [NAD(+)] to synthesize sn-glycerol 3-phosphate. Second, the mitochondrial outer membrane enzyme glycerol-3-phosphate acyltransferase esterifies an acyl-group to the sn-1 position of sn-glycerol 3-phosphate to form 1-acyl-sn-glycerol 3-phosphate (lysophosphatidic acid or LPA). The next three steps are localized to the endoplasmic reticulum membrane. The enzyme 1-acyl-sn-glycerol-3-phosphate acyltransferase converts LPA into phosphatidic acid (1,2-diacyl-sn-glycerol 3-phosphate) by esterifying an acyl-group to the sn-2 position of the glycerol backbone. Next, magnesium-dependent phosphatidate phosphatase catalyzes the conversion of phosphatidic acid into diacylglycerol. Last, the enzyme diacylglycerol O-acyltransferase synthesizes triacylglycerol from diacylglycerol and a fatty acyl-CoA.

Reactions among these elements
1. Dihydroxyacetone phosphate + NADH => Glycerol 3-phosphate + NAD; enzyme: Glycerol-3-phosphate dehydrogenase [NAD(+)], cytoplasmic (GPD1)
2. Anteisoheneicosanoyl-CoA + Glycerol 3-phosphate => Coenzyme A + LysoPA(a-21:0/0:0); enzyme: Glycerol-3-phosphate acyltransferase (GNPAT)
3. LysoPA(a-21:0/0:0) + Isoheneicosanoyl-CoA => Coenzyme A + PA(a-21:0/i-21:0); enzyme: 1-Acyl-sn-glycerol-3-phosphate acyltransferase (AGPAT1)
4. PA(a-21:0/i-21:0) + Water => DG(a-21:0/i-21:0/0:0) + Phosphate; enzyme: Phosphatidate phosphatase
5. DG(a-21:0/i-21:0/0:0) + Isohexadecanoyl-CoA => TG(a-21:0/i-21:0/i-16:0) + Coenzyme A; enzyme: Diacylglycerol O-acyltransferase

Proteins
Glycerol-3-phosphate dehydrogenase [NAD(+)], cytoplasmic (GPD1, Q5EA88)

Metabolites
Anteisoheneicosanoyl-CoA; Coenzyme A; DG(a-21:0/i-21:0/0:0); Dihydroxyacetone phosphate; Glycerol 3-phosphate; Hydrogen Ion; Isoheneicosanoyl-CoA; Isohexadecanoyl-CoA; LysoPA(a-21:0/0:0); NAD; NADH; PA(a-21:0/i-21:0); Phosphate; TG(a-21:0/i-21:0/i-16:0); Water

Pathway: De Novo Triacylglycerol Biosynthesis TG(a-21:0/i-21:0/i-16:0) (PW164624)